B_animalis_subsp_lactis_BL_04 (behzadk/ParaGEM): Sulfur metabolism
Organism: an organism or community that the file does not name
4 reactions.
The model file names no subsystems; reactions are grouped by the subsystem or pathway that their identifiers have in BiGG, VMH, KEGG or MetaCyc, so a group may be only a fragment of its pathway.

1. Metanesulfonate reductase  NADPH2, EC 1.8.2.2
   3 H2O + 3 NADP+ + Methanethiol ⇌ 4 H+ + Methanesulfonate + 3 NADPH  (cytosol)

2. PAPSSH, EC 3.6.2.2
   H2O + 3'-Phosphoadenylyl sulfate → 2 H+ + Adenosine 3',5'-bisphosphate + Sulfate  (cytosol)

3. Thiosulfate Reductase, EC 2.8.1.3
   2 Reduced glutathione + Thiosulfate ⇌ Oxidized glutathione + Hydrogen sulfide + Sulfite  (cytosol)

4. Sulfite reductase (ferredoxin dependent)
   8 H+ + Sulfite + 3 Ferredoxin (reduced form 4:2) → 3 H2O + Hydrogen sulfide + 3 Ferredoxin (oxidized form 4:2)  (cytosol)